Pathway: Degradation of flavonoids - Plantactinospora sp. KBS50
KEGG pathway plk00946
Organism: Plantactinospora sp. KBS50 (Prokaryotes > Bacteria > Actinomycetota > Plantactinospora)
Projected from a reference pathway through KEGG orthologs, so not all of it need apply to this organism.
Class: Metabolism > Biosynthesis of other secondary metabolites

Flavonoids are polyphenolic compounds with the C6-C3-C6 skeleton structure. Natural flavonoids, including their O-glycoside and C-glycoside forms, are synthesized as plant secondary metabolites and thus ubiquitously found in foods of plant origin. Because of the potential health benefits of dietary flavonoids, there has been much interest in characterizing the involvement of gut microbiome and identifying key metabolites and their interactions. For example, equol metabolized from soy products is known to have estrogenic activity.

Reactions:
  Daidzin => Daidzein. Daidzin + H2O <=> Daidzein + beta-D-Glucose (R13051, EC 3.2.1.21). Catalysed by beta-glucosidase: CIK06_06365, CIK06_09315, CIK06_16455; beta-glucosidase: CIK06_08485, CIK06_16050, CIK06_21295, CIK06_28020.
  Genistin => Genistein. Genistin + H2O <=> Genistein + beta-D-Glucose (R13052, EC 3.2.1.21). Catalysed by beta-glucosidase: CIK06_06365, CIK06_09315, CIK06_16455; beta-glucosidase: CIK06_08485, CIK06_16050, CIK06_21295, CIK06_28020.
  Isoquercitrin => Quercetin. Isoquercitrin + H2O <=> Quercetin + beta-D-Glucose (R13065, EC 3.2.1.21). Catalysed by beta-glucosidase: CIK06_06365, CIK06_09315, CIK06_16455; beta-glucosidase: CIK06_08485, CIK06_16050, CIK06_21295, CIK06_28020.
  Naringenin 7-O-beta-D-glucoside => Naringenin. Naringenin 7-O-beta-D-glucoside + H2O <=> Naringenin + beta-D-Glucose (R13081, EC 3.2.1.21). Catalysed by beta-glucosidase: CIK06_06365, CIK06_09315, CIK06_16455; beta-glucosidase: CIK06_08485, CIK06_16050, CIK06_21295, CIK06_28020.
